One subsystem of iCBI665 (TrinhLab/ctherm-gem), a genome-scale metabolic model of an organism or community that the file does not name: 4 reactions and 3 genes.
The model file names no subsystems; reactions are grouped by the subsystem or pathway that their identifiers have in BiGG, VMH, KEGG or MetaCyc, so a group may be only a fragment of its pathway.

reaction | equation | compartment | EC | gene rule | PMID
dihydrofolate NAD plus oxidoreductase | Dihydrofolate + NAD -> Folate + H plus + NADH | cytosol_0 | 1.5.1.3 | CLO1313_RS05255_CDS_1 | -
5 6 7 8 tetrahydrofolate NAD plus oxidoreductase | Folate + 2 H plus + 2 NADH -> 2 NAD + Tetrahydrofolate | cytosol_0 | 1.5.1.3 | CLO1313_RS05255_CDS_1 | -
5 6 7 8 tetrahydrofolate NADP plus oxidoreductase | Folate + 2 H plus + 2 NADPH -> 2 NADP + Tetrahydrofolate | cytosol_0 | 1.5.1.3 | CLO1313_RS09110_CDS_1 or CLO1313_RS05255_CDS_1 | -
2 amino 4 hydroxy 6 hydroxymethyl 7 8 dihydropteridine 4 aminobenzoate 2 amino 4 hydroxydihydropteridine 6 methenyltransferase | ABEE + 6 hydroxymethyl dihydropterin -> Dihydropteroate + H2O | cytosol_0 | - | CLO1313_RS00870_CDS_1 | -

Genes: CLO1313_RS05255_CDS_1, CLO1313_RS09110_CDS_1, CLO1313_RS00870_CDS_1

Subsystem: Folate biosynthesis